Cysteine and methionine metabolism in Fusobacterium nucleatum
Subsystem of 155615.5 (emmamglass/PATHGENN), a genome-scale metabolic model of Fusobacterium nucleatum. It holds 20 reactions and 20 genes.
The model file names no subsystems; reactions are grouped by the subsystem or pathway that their identifiers have in BiGG, VMH, KEGG or MetaCyc, so a group may be only a fragment of its pathway.
Identifiers like fnt:HMPREF0405_00584 are KEGG genes, often of other species, which seem to stand in for this genome's matching genes.

- L-Cystine + H2O ⇌ Thiocysteine + NH3 + Pyruvate in the cytosol. L-Cystine L-Cysteine-Lyase (Deaminating) (EC 4.4.1.1, 4.4.1.8), encoded by fnt:HMPREF0405_00584 or fnc:HMPREF0946_00231.
- (2R)-2-azaniumyl-4-{[(2R)-2-azaniumyl-2-carboxylatoethyl]sulfanyl}butanoate + H2O → Homocysteine + NH3 + Pyruvate in the cytosol. Beta-cystathionase (EC 4.4.1.8), encoded by fnt:HMPREF0405_00584 or fnc:HMPREF0946_00231.
- 5-Methyltetrahydrofolate + Homocysteine ⇌ L-Methionine + Tetrahydrofolate in the cytosol. 5-Methyltetrahydrofolate:L-homocysteine S-methyltransferase (EC 2.1.1.13), encoded by daa:AKL17_2636 or fnc:HMPREF0946_01525.
- 4-methylthio 2-oxobutyrate + L-Glutamate ⇌ L-Methionine + 2-Oxoglutarate in the cytosol. 2-keto-4-methylthiobutyrate transamination (EC 2.6.1.5, 2.6.1.57), encoded by fnc:HMPREF0946_00904.
- L-Cysteate + 2-Oxoglutarate ⇌ 3-Sulfopyruvate + L-Glutamate in the cytosol. L-Cysteate:2-oxoglutarate aminotransferase (EC 2.6.1.1), encoded by fnt:HMPREF0405_00639.
- 3-Sulfinoalanine + 2-Oxoglutarate ⇌ 3-Sulfinopyruvate + L-Glutamate in the cytosol. 3-Sulfino-L-Alanine:2-Oxoglutarate Aminotransferase (EC 2.6.1.1), encoded by fnt:HMPREF0405_00639.
- Mercaptopyruvate + L-Glutamate ⇌ 2-Oxoglutarate + L-Cysteine in the cytosol. CGT (EC 2.6.1.1, 2.6.1.3), encoded by fnt:HMPREF0405_00639.
- L-Cysteine + H2O → H2S + NH3 + Pyruvate + H+ in the cytosol. L-Cysteine Hydrogen-Sulfide-Lyase (Deaminating; Pyruvate-Forming) (EC 4.1.99.1, 4.4.1.1, 4.4.1.28), encoded by fnt:HMPREF0405_00584 or mfe:Mefer_1194 or fnc:HMPREF0946_00231.
- H2S + O-Acetyl-L-serine → Acetate + L-Cysteine in the cytosol. Cysteine Synthase (EC 2.5.1.47, 2.5.1.65), encoded by fnc:HMPREF0946_00515 or fnt:HMPREF0405_00551.
- H2O + L-Methionine → MTTL + NH3 + 2-Oxobutyrate in the cytosol. L-Methionine methanethiol-lyase (deaminating) (EC 4.4.1.11), encoded by cbi:CLJ_B0032 or fnc:HMPREF0946_01423.
- H2O + ATP + L-Methionine → Phosphate + PPi + S-Adenosyl-L-methionine + H+ in the cytosol. Methionine Adenosyltransferase (EC 2.5.1.6), encoded by fnc:HMPREF0946_00886.
- DNA cytosine + S-Adenosyl-L-methionine ⇌ DNA 5-methylcytosine + S-Adenosyl-homocysteine + H+ in the cytosol. DNA (cytosine-5-)-methyltransferase (EC 2.1.1.37), encoded by echg:FY206_05140.
- H2O + S-Adenosyl-homocysteine ⇌ S-Ribosylhomocysteine + Adenine in the cytosol. S-Adenosyl-L-homocysteine homocysteinylribohydrolase (EC 3.2.2.9), encoded by fus:HMPREF0409_00604 or fnc:HMPREF0946_00477.
- 5-Methylthioadenosine + H2O ⇌ 5-Methylthio-D-ribose + Adenine in the cytosol. 5'-methylthioadenosine nucleosidase (EC 3.2.2.16, 3.2.2.9), encoded by fus:HMPREF0409_00604 or fnc:HMPREF0946_00477.
- ATP + 5-Methylthio-D-ribose → methylthioribose-1-phosphate + ADP + H+ in the cytosol. ATP:S5-methyl-5-thio-D-ribose 1-phosphotransferase (EC 2.7.1.100), encoded by fnc:HMPREF0946_01416.
- methylthioribose-1-phosphate ⇌ methylthioribulose-1-phosphate in the cytosol. 5-Methylthio-5-deoxy-D-ribose-1-phosphate ketol-isomerase (EC 5.3.1.23), encoded by fnc:HMPREF0946_01417.
- Succinyl-CoA + L-Homoserine → O-Succinyl-L-homoserine + CoA in the cytosol. Homoserine O-Succinyltransferase (EC 2.3.1.46), encoded by meye:TL18_05865.
- Acetyl-CoA + L-Homoserine → O-Acetyl-L-homoserine + CoA in the cytosol. Acetyl-CoA:L-homoserine O-acetyltransferase (EC 2.3.1.31), encoded by meye:TL18_05865.
- 3-Mercaptolactate + NAD ⇌ NADH + H+ + Mercaptopyruvate in the cytosol. 3-Mercaptolactate:NAD+ oxidoreductase (EC 1.1.1.27), encoded by fnc:HMPREF0946_00615.
- L-Serine ⇌ Dehydroalanine + H2O in the cytosol. L-Serine hydro-lyase (deaminating) (EC 4.3.1.17), encoded by fnc:HMPREF0946_00557.